Cardiolipin Biosynthesis CL(18:1(9Z)/20:4(5Z,8Z,11Z,14Z)/18:2(9Z,12Z)/18:2(9Z,12Z)) (SMP0071032, PW072048)

Organism: Mus musculus
Category: Metabolic

Reactions and transport:
1. NADH + Dihydroxyacetone phosphate + Hydrogen Ion => NAD + Glycerol 3-phosphate; enzyme: Glycerol-3-phosphate dehydrogenase [NAD(+)], cytoplasmic (Gpd1)
2. Oleoyl-CoA + Glycerol 3-phosphate => Coenzyme A + LPA(18:1(9Z)/0:0); enzyme: Glycerol-3-phosphate acyltransferase 1, mitochondrial (Gpam)
3. LPA(18:1(9Z)/0:0) + Arachidonyl-CoA => PA(18:1(9Z)/20:4(5Z,8Z,11Z,14Z)) + Coenzyme A; enzyme: 1-acyl-sn-glycerol-3-phosphate acyltransferase epsilon (Agpat5)
4. Transport: PA(18:1(9Z)/20:4(5Z,8Z,11Z,14Z)) [Mitochondrial Outer Membrane] => PA(18:1(9Z)/20:4(5Z,8Z,11Z,14Z)) [Mitochondrial Inner Membrane]
5. PA(18:1(9Z)/20:4(5Z,8Z,11Z,14Z)) + Cytidine triphosphate => CDP-DG(18:1(9Z)/20:4(5Z,8Z,11Z,14Z)) + Pyrophosphate; enzyme: Phosphatidate cytidylyltransferase 2 (Cds2); EC 2.7.7.41
6. CDP-DG(18:1(9Z)/20:4(5Z,8Z,11Z,14Z)) + Glycerol 3-phosphate => Cytidine monophosphate + PGP(18:1(9Z)/20:4(5Z,8Z,11Z,14Z)); enzyme: CDP-diacylglycerol--glycerol-3-phosphate 3-phosphatidyltransferase, mitochondrial (Pgs1); EC 2.7.8.5
7. Water + PGP(18:1(9Z)/20:4(5Z,8Z,11Z,14Z)) => Phosphate + PG(18:1(9Z)/20:4(5Z,8Z,11Z,14Z)); enzyme: Phosphatidylglycerophosphatase and protein-tyrosine phosphatase 1 (Ptpmt1)
8. CDP-DG(18:2(9Z,12Z)/18:2(9Z,12Z)) + PG(18:1(9Z)/20:4(5Z,8Z,11Z,14Z)) => Cytidine monophosphate + CL(18:1(9Z)/20:4(5Z,8Z,11Z,14Z)/18:2(9Z,12Z)/18:2(9Z,12Z)); enzyme: Cardiolipin synthase (CMP-forming) (Crls1)

Linked pathways:
Glycolysis via Dihydroxyacetone phosphate

Proteins:
Glycerol-3-phosphate acyltransferase 1, mitochondrial (Gpam, Q61586); Phosphatidylglycerophosphatase and protein-tyrosine phosphatase 1 (Ptpmt1, Q66GT5); CDP-diacylglycerol--glycerol-3-phosphate 3-phosphatidyltransferase, mitochondrial (Pgs1, Q8BHF7); Phosphatidate cytidylyltransferase 2 (Cds2, Q99L43); 1-acyl-sn-glycerol-3-phosphate acyltransferase epsilon (Agpat5, Q9D1E8); Cardiolipin synthase (CMP-forming) (Crls1, Q80ZM8); Glycerol-3-phosphate dehydrogenase [NAD(+)], cytoplasmic (Gpd1, P13707)

Metabolites:
Arachidonyl-CoA; CDP-DG(18:1(9Z)/20:4(5Z,8Z,11Z,14Z)); CDP-DG(18:2(9Z,12Z)/18:2(9Z,12Z)); CL(18:1(9Z)/20:4(5Z,8Z,11Z,14Z)/18:2(9Z,12Z)/18:2(9Z,12Z)); Coenzyme A; Cytidine monophosphate; Cytidine triphosphate; Dihydroxyacetone phosphate; Glycerol 3-phosphate; Hydrogen Ion; LPA(18:1(9Z)/0:0); NAD; NADH; Oleoyl-CoA; PA(18:1(9Z)/20:4(5Z,8Z,11Z,14Z)); PG(18:1(9Z)/20:4(5Z,8Z,11Z,14Z)); PGP(18:1(9Z)/20:4(5Z,8Z,11Z,14Z)); Phosphate; Pyrophosphate; Water

Summary:
Cardiolipin (CL) is an important component of the inner mitochondrial membrane where it constitutes about 20% of the total lipid composition. It is essential for the optimal function of numerous enzymes that are involved in mitochondrial energy metabolism (Wikipedia). Cardiolipin biosynthesis occurs mainly in the mitochondria, but there also exists an alternative synthesis route for CDP-diacylglycerol that takes place in the endoplasmic reticulum. This second route may supplement this pathway. All membrane-localized enzymes are coloured dark green in the image. First, dihydroxyacetone phosphate (or glycerone phosphate) from glycolysis is used by the cytosolic enzyme glycerol-3-phosphate dehydrogenase [NAD(+)] to synthesize sn-glycerol 3-phosphate. Second, the mitochondrial outer membrane enzyme glycerol-3-phosphate acyltransferase esterifies an acyl-group to the sn-1 position of sn-glycerol 3-phosphate to form 1-acyl-sn-glycerol 3-phosphate (lysophosphatidic acid or LPA). Third, the enzyme 1-acyl-sn-glycerol-3-phosphate acyltransferase converts LPA into phosphatidic acid (PA or 1,2-diacyl-sn-glycerol 3-phosphate) by esterifying an acyl-group to the sn-2 position of the glycerol backbone. PA is then transferred to the inner mitochondrial membrane to continue cardiolipin synthesis. Fourth, magnesium-dependent phosphatidate cytidylyltransferase catalyzes the conversion of PA into CDP-diacylglycerol. Fifth, CDP-diacylglycerol--glycerol-3-phosphate 3-phosphatidyltransferase synthesizes phosphatidylglycerophosphate (PGP). Sixth, phosphatidylglycerophosphatase and protein-tyrosine phosphatase dephosphorylates PGP to form phosphatidylglycerol (PG). Last, cardiolipin synthase catalyzes the synthesis of cardiolipin by transferring a phosphatidyl group from a second CDP-diacylglycerol to PG. It requires a divalent metal cation cofactor.